Transport, extracellular in Paenibacillus graminis (part 1 of 2)
Subsystem of Paenibacillus_graminis_C4D1M (opencobra/cobratoolbox), a genome-scale metabolic model of Paenibacillus graminis. It holds 221 reactions and 304 genes.

1. 1,2 diacylglycerol transport (extracellular to cytoplasm, n-C18:0)
   1,2-Diacyl-sn-glycerol (dioctadecanoyl, n-C18:0) [extracellular space] → 1,2-Diacyl-sn-glycerol (dioctadecanoyl, n-C18:0) [cytosol]

2. meso-2,6-Diaminoheptanedioate transport via proton symport, reversible
   proton [extracellular space] + meso-2,6-Diaminoheptanedioate [extracellular space] ⇌ proton [cytosol] + meso-2,6-Diaminoheptanedioate [cytosol]

3. 2-Demethylmenaquinone 8 uptake via ABC transporter
   Water [cytosol] + 2-Demethylmenaquinone 8 [extracellular space] + ATP [cytosol] → proton [cytosol] + 2-Demethylmenaquinone 8 [cytosol] + ADP [cytosol] + hydrogenphosphate [cytosol]

4. 2-Hydroxyphenylacetate transport in via proton symport reversible
   proton [extracellular space] + 2-Hydroxyphenylacetate [extracellular space] ⇌ proton [cytosol] + 2-Hydroxyphenylacetate [cytosol]

5. 2-Oxobutanoate transport via proton symport, reversible
   proton [extracellular space] + 2-Oxobutanoate [extracellular space] ⇌ proton [cytosol] + 2-Oxobutanoate [cytosol]

6. (3,4-dihydroxyphenyl)acetate transport in via proton symport reversible
   proton [extracellular space] + (3,4-dihydroxyphenyl)acetate [extracellular space] ⇌ proton [cytosol] + (3,4-dihydroxyphenyl)acetate [cytosol]

7. L-Dopa transport in via proton symport
   proton [extracellular space] + L-dopa [extracellular space] → proton [cytosol] + L-dopa [cytosol]

8. 3-Methyl-2-oxopentanoate transport via proton symport reversible
   proton [extracellular space] + 3-methyl-2-oxopentanoate [extracellular space] ⇌ proton [cytosol] + 3-methyl-2-oxopentanoate [cytosol]

9. 4-aminobenzoic acid transport via proton symport
   proton [extracellular space] + 4-Aminobenzoate [extracellular space] → proton [cytosol] + 4-Aminobenzoate [cytosol]

10. L-Dopa transport in via proton symport
   proton [extracellular space] + 5-hydroxy-L-tryptophan [extracellular space] → proton [cytosol] + 5-hydroxy-L-tryptophan [cytosol]

11. acetoacetate transport via proton symport
   proton [extracellular space] + acetoacetate [extracellular space] ⇌ proton [cytosol] + acetoacetate [cytosol]
   Genes: g.1267.peg.3875

12. acetaldehyde reversible transport
   acetaldehyde [extracellular space] ⇌ acetaldehyde [cytosol]

13. N-Acetyl-D-glucosamine transport via PEP:Pyr PTS
   N-acetyl-D-glucosamine [extracellular space] + Phosphoenolpyruvate [cytosol] → pyruvate [cytosol] + N-acetyl-D-glucosamine 6-phosphate(2-) [cytosol]
   Genes: (g.1267.peg.588 or g.1267.peg.2853 or g.1267.peg.140) and unknown gene and g.1267.peg.54 and g.1267.peg.54

14. acetate transporter
   acetate [extracellular space] ⇌ acetate [cytosol]

15. adenosine transport CNT3
   proton [extracellular space] + Adenosine [extracellular space] ⇌ proton [cytosol] + Adenosine [cytosol]
   Genes: g.1267.peg.2792

16. Adenosylcobalamin transport via ABC system
   Water [cytosol] + ATP [cytosol] + Adenosylcobalamin [extracellular space] → proton [cytosol] + ADP [cytosol] + hydrogenphosphate [cytosol] + Adenosylcobalamin [cytosol]
   Genes: g.1267.peg.1416 and unknown gene and g.1267.peg.1850

17. L-alanyl-L-aspartate transport via ABC system
   Water [cytosol] + ATP [cytosol] + L-alanyl-L-aspartate [extracellular space] → proton [cytosol] + ADP [cytosol] + hydrogenphosphate [cytosol] + L-alanyl-L-aspartate [cytosol]
   Genes: (g.1267.peg.3442 or g.1267.peg.2582) or (g.1267.peg.4394 or g.1267.peg.6772 or g.1267.peg.2292) or (g.1267.peg.2212 or g.1267.peg.3305) or (g.1267.peg.2020 or g.1267.peg.5738 or g.1267.peg.168 or g.1267.peg.2223) or g.1267.peg.2136

18. L-alanyl-L-glutamine transport via ABC system
   Water [cytosol] + ATP [cytosol] + L-alanyl-L-glutamine [extracellular space] → proton [cytosol] + ADP [cytosol] + hydrogenphosphate [cytosol] + L-alanyl-L-glutamine [cytosol]
   Genes: (g.1267.peg.2582 or g.1267.peg.3442) or (g.1267.peg.2292 or g.1267.peg.4394 or g.1267.peg.6772) or (g.1267.peg.2212 or g.1267.peg.3305) or (g.1267.peg.5738 or g.1267.peg.168 or g.1267.peg.2020 or g.1267.peg.2223) or g.1267.peg.2136

19. L-alanyl-L-glutamate transport via ABC system
   Water [cytosol] + ATP [cytosol] + L-alanyl-L-glutamate [extracellular space] → proton [cytosol] + ADP [cytosol] + hydrogenphosphate [cytosol] + L-alanyl-L-glutamate [cytosol]
   Genes: (g.1267.peg.3442 or g.1267.peg.2582) or (g.1267.peg.6772 or g.1267.peg.4394 or g.1267.peg.2292) or (g.1267.peg.2212 or g.1267.peg.3305) or (g.1267.peg.2020 or g.1267.peg.168 or g.1267.peg.5738 or g.1267.peg.2223) or g.1267.peg.2136

20. L-alanylglycine transport via ABC system
   Water [cytosol] + ATP [cytosol] + L-alanylglycine [extracellular space] → proton [cytosol] + ADP [cytosol] + hydrogenphosphate [cytosol] + L-alanylglycine [cytosol]
   Genes: (g.1267.peg.2582 or g.1267.peg.3442) or (g.1267.peg.2292 or g.1267.peg.4394 or g.1267.peg.6772) or (g.1267.peg.2212 or g.1267.peg.3305) or (g.1267.peg.2223 or g.1267.peg.2020 or g.1267.peg.5738 or g.1267.peg.168) or g.1267.peg.2136

21. L-alanyl-L-histidine transport via ABC system
   Water [cytosol] + ATP [cytosol] + L-alanyl-L-histidine [extracellular space] → proton [cytosol] + ADP [cytosol] + hydrogenphosphate [cytosol] + L-alanyl-L-histidine [cytosol]
   Genes: (g.1267.peg.3442 or g.1267.peg.2582) or (g.1267.peg.2292 or g.1267.peg.6772 or g.1267.peg.4394) or (g.1267.peg.2212 or g.1267.peg.3305) or (g.1267.peg.2223 or g.1267.peg.5738 or g.1267.peg.168 or g.1267.peg.2020) or g.1267.peg.2136

22. L-alanyl-L-leucine transport via ABC system
   Water [cytosol] + ATP [cytosol] + L-alanyl-L-leucine [extracellular space] → proton [cytosol] + ADP [cytosol] + hydrogenphosphate [cytosol] + L-alanyl-L-leucine [cytosol]
   Genes: (g.1267.peg.2582 or g.1267.peg.3442) or (g.1267.peg.6772 or g.1267.peg.4394 or g.1267.peg.2292) or (g.1267.peg.2212 or g.1267.peg.3305) or (g.1267.peg.2020 or g.1267.peg.168 or g.1267.peg.5738 or g.1267.peg.2223) or g.1267.peg.2136

23. L-alanyl-L-threonine transport via ABC system
   Water [cytosol] + ATP [cytosol] + L-alanyl-L-threonine [extracellular space] → proton [cytosol] + ADP [cytosol] + hydrogenphosphate [cytosol] + L-alanyl-L-threonine [cytosol]
   Genes: (g.1267.peg.2582 or g.1267.peg.3442) or (g.1267.peg.2292 or g.1267.peg.6772 or g.1267.peg.4394) or (g.1267.peg.2212 or g.1267.peg.3305) or (g.1267.peg.2020 or g.1267.peg.5738 or g.1267.peg.168 or g.1267.peg.2223) or g.1267.peg.2136

24. L-alanine reversible transport via proton symport
   proton [extracellular space] + L-alanine [extracellular space] ⇌ proton [cytosol] + L-alanine [cytosol]

25. Allatoin transport in via proton symport
   proton [extracellular space] + Allantoin [extracellular space] ⇌ proton [cytosol] + Allantoin [cytosol]
   Genes: g.1267.peg.1346 or g.1267.peg.533

26. AMP transport in/out via proton symport
   proton [extracellular space] + AMP [extracellular space] ⇌ proton [cytosol] + AMP [cytosol]

27. arbutin transport via PEP:Pyr PTS
   Phosphoenolpyruvate [cytosol] + Arbutin [extracellular space] → pyruvate [cytosol] + Arbutin 6-phosphate [cytosol]
   Genes: unknown genes and (g.1267.peg.2853 or g.1267.peg.140 or g.1267.peg.588)

28. L-arabinose transport via ABC system, EC 3.6.3.17
   Water [cytosol] + ATP [cytosol] + L-arabinose [extracellular space] → proton [cytosol] + ADP [cytosol] + hydrogenphosphate [cytosol] + L-arabinose [cytosol]
   Genes: (unknown gene and (g.1267.peg.1325 or g.1267.peg.2901) and g.1267.peg.1159) or (g.1267.peg.3885 or g.1267.peg.4604) or (g.1267.peg.4735 or g.1267.peg.3308) or (g.1267.peg.4668 or g.1267.peg.3163)

29. L arginine transport in via proton symport
   proton [extracellular space] + L-argininium(1+) [extracellular space] → proton [cytosol] + L-argininium(1+) [cytosol]

30. Y+LAT2 Utilized transport
   Ornithine [cytosol] + L-argininium(1+) [extracellular space] ⇌ L-argininium(1+) [cytosol] + Ornithine [extracellular space]
   Genes: g.1267.peg.3376

31. ornithine transport via ABC system, EC 3.6.3.21
   Water [cytosol] + ATP [cytosol] + Ornithine [extracellular space] → proton [cytosol] + ADP [cytosol] + hydrogenphosphate [cytosol] + Ornithine [cytosol]
   Genes: g.1267.peg.4053 or g.1267.peg.6513 or g.1267.peg.3250 or g.1267.peg.6520 or g.1267.peg.3363

32. L-asparagine reversible transport via proton symport
   proton [extracellular space] + L-asparagine [extracellular space] ⇌ proton [cytosol] + L-asparagine [cytosol]

33. arsenite transport via diffusion
   arsenite [extracellular space] ⇌ arsenite [cytosol]
   Genes: g.1267.peg.1250 or g.1267.peg.1749

34. Arsenate transport via permease
   arsenate [extracellular space] ⇌ arsenate [cytosol]
   Genes: g.1267.peg.1749 or g.1267.peg.1250

35. Transport of (R)-3-hydroxybutanoate [extraorganism-cytosol](passive)
   (R)-3-hydroxybutyrate [extracellular space] ⇌ (R)-3-hydroxybutyrate [cytosol]
   Genes: g.1267.peg.6874

36. butanesulfonate transport via ABC system
   Water [cytosol] + ATP [cytosol] + butanesulfonate [extracellular space] → proton [cytosol] + ADP [cytosol] + hydrogenphosphate [cytosol] + butanesulfonate [cytosol]
   Genes: (g.1267.peg.3187 or g.1267.peg.3689 or g.1267.peg.4323) and (g.1267.peg.3196 or g.1267.peg.1213 or g.1267.peg.3339) and (g.1267.peg.3812 or g.1267.peg.3755 or g.1267.peg.3956 or g.1267.peg.1061 or g.1267.peg.1577)

37. Butyrate transport via proton symport
   proton [extracellular space] + butyrate [extracellular space] → proton [cytosol] + butyrate [cytosol]
   Genes: g.1267.peg.3875

38. Calcium transport via proton antiport, irreversible
   proton [cytosol] + calcium(2+) [extracellular space] → proton [extracellular space] + calcium(2+) [cytosol]
   Genes: g.1267.peg.6294

39. Cob(1)alamin transport via ABC system, EC 3.6.3.33
   Water [cytosol] + ATP [cytosol] + Cob(I)alamin [extracellular space] → proton [cytosol] + ADP [cytosol] + hydrogenphosphate [cytosol] + Cob(I)alamin [cytosol]
   Genes: g.1267.peg.1850 and g.1267.peg.1808 and g.1267.peg.1416 and unknown gene

40. Cob(II)alamin transport via ABC system
   Water [cytosol] + ATP [cytosol] + Cob(II)alamin [extracellular space] → proton [cytosol] + ADP [cytosol] + hydrogenphosphate [cytosol] + Cob(II)alamin [cytosol]
   Genes: g.1267.peg.1416 and unknown gene and g.1267.peg.1850

41. cadmium transport out via ABC system, EC 3.6.3.3, 3.6.3.46
   Water [cytosol] + ATP [cytosol] + Cadmium [cytosol] → proton [cytosol] + ADP [cytosol] + hydrogenphosphate [cytosol] + Cadmium [extracellular space]
   Genes: g.1267.peg.3051

42. cadmium transport out via antiport, reversible
   proton [extracellular space] + Cadmium [cytosol] + potassium [extracellular space] ⇌ proton [cytosol] + Cadmium [extracellular space] + potassium [cytosol]
   Genes: g.1267.peg.3489 or g.1267.peg.3391 or g.1267.peg.6224

43. potassium transport via uniport reversible (facilitated diffusion)
   potassium [extracellular space] ⇌ potassium [cytosol]
   Genes: g.1267.peg.6167 or g.1267.peg.3319

44. Zinc transport out via antiport
   proton [extracellular space] + potassium [extracellular space] + Zinc [cytosol] ⇌ proton [cytosol] + potassium [cytosol] + Zinc [extracellular space]
   Genes: g.1267.peg.3489 or g.1267.peg.3391 or g.1267.peg.6224

45. zinc transport via ABC system, EC 3.6.3.5
   Water [cytosol] + ATP [cytosol] + Zinc [extracellular space] → proton [cytosol] + ADP [cytosol] + hydrogenphosphate [cytosol] + Zinc [cytosol]
   Genes: g.1267.peg.2982 and g.1267.peg.2738 and g.1267.peg.2593

46. Cellobiose transport via ATP transporter
   Water [cytosol] + ATP [cytosol] + cellobiose [extracellular space] → proton [cytosol] + ADP [cytosol] + hydrogenphosphate [cytosol] + cellobiose [cytosol]

47. L-cysteinylglycine transport via ABC system
   Water [cytosol] + ATP [cytosol] + L-cysteinylglycine [extracellular space] → proton [cytosol] + ADP [cytosol] + hydrogenphosphate [cytosol] + L-cysteinylglycine [cytosol]
   Genes: (g.1267.peg.2582 or g.1267.peg.3442) or (g.1267.peg.4394 or g.1267.peg.6772 or g.1267.peg.2292) or (g.1267.peg.3305 or g.1267.peg.2212) or (g.1267.peg.2223 or g.1267.peg.5738 or g.1267.peg.168 or g.1267.peg.2020) or g.1267.peg.2136

48. chorismate transport in/out via proton symport
   proton [extracellular space] + chorismate [extracellular space] ⇌ proton [cytosol] + chorismate [cytosol]

49. CO2 transporter via diffusion
   carbon dioxide [extracellular space] ⇌ carbon dioxide [cytosol]
   Genes: unknown gene

50. cytosine transport in via proton symport
   proton [extracellular space] + cytosine [extracellular space] → proton [cytosol] + cytosine [cytosol]
   Genes: g.1267.peg.533 or g.1267.peg.1346

51. L-cysteine reversible transport via proton symport
   proton [extracellular space] + L-cysteine [extracellular space] ⇌ proton [cytosol] + L-cysteine [cytosol]

52. cytidine transport in via proton symport, reversible
   proton [extracellular space] + Cytidine [extracellular space] ⇌ proton [cytosol] + Cytidine [cytosol]
   Genes: g.1267.peg.2792

53. deoxyadenosine transport in via proton symport reversible
   proton [extracellular space] + 2-deoxyadenosine [extracellular space] ⇌ proton [cytosol] + 2-deoxyadenosine [cytosol]
   Genes: unknown gene and g.1267.peg.2792

54. deoxycytidine transport in via proton symport reversible
   proton [extracellular space] + Deoxycytidine [extracellular space] ⇌ proton [cytosol] + Deoxycytidine [cytosol]
   Genes: g.1267.peg.2792

55. 2-dehydro-3-deoxy-D-gluconate transport via proton symport, reversible
   proton [extracellular space] + 2-Dehydro-3-deoxy-D-gluconate [extracellular space] ⇌ proton [cytosol] + 2-Dehydro-3-deoxy-D-gluconate [cytosol]
   Genes: g.1267.peg.5500

56. deoxyguanosine transport in via proton symport
   proton [extracellular space] + Deoxyguanosine [extracellular space] → proton [cytosol] + Deoxyguanosine [cytosol]
   Genes: g.1267.peg.2792

57. deoxyinosine transport in via proton symport
   proton [extracellular space] + Deoxyinosine [extracellular space] → proton [cytosol] + Deoxyinosine [cytosol]
   Genes: g.1267.peg.2792

58. Dopamine transport out via proton symport
   proton [cytosol] + dopaminium(1+) [cytosol] → proton [extracellular space] + dopaminium(1+) [extracellular space]

59. Deoxyribose transport via ABC system
   Water [cytosol] + ATP [cytosol] + 2-deoxy-D-ribose [extracellular space] → proton [cytosol] + ADP [cytosol] + hydrogenphosphate [cytosol] + 2-deoxy-D-ribose [cytosol]
   Genes: (g.1267.peg.2784 or g.1267.peg.3286 or g.1267.peg.5051 or g.1267.peg.3127 or g.1267.peg.3791 or g.1267.peg.5485 or g.1267.peg.5354 or g.1267.peg.2595 or g.1267.peg.5549 or g.1267.peg.1878 or g.1267.peg.3744 or g.1267.peg.6192 or g.1267.peg.2688 or g.1267.peg.4913 or g.1267.peg.5233 or g.1267.peg.908 or g.1267.peg.3093) and (g.1267.peg.6028 or g.1267.peg.3157 or g.1267.peg.2447 or g.1267.peg.2257 or g.1267.peg.2344 or g.1267.peg.3559 or g.1267.peg.5135 or g.1267.peg.5175 or g.1267.peg.2171 or g.1267.peg.1302 or g.1267.peg.5977 or g.1267.peg.4011 or g.1267.peg.2887 or g.1267.peg.5337 or g.1267.peg.4238 or g.1267.peg.3883 or g.1267.peg.885 or g.1267.peg.5923 or g.1267.peg.905 or g.1267.peg.6320 or g.1267.peg.5294) and unknown gene and (g.1267.peg.5565 or g.1267.peg.5537 or g.1267.peg.3967 or g.1267.peg.4533 or g.1267.peg.2245 or g.1267.peg.210)

60. deoxyuridine transport in via proton symport
   proton [extracellular space] + Deoxyuridine [extracellular space] → proton [cytosol] + Deoxyuridine [cytosol]
   Genes: g.1267.peg.2792

61. D-lactate transport via proton symport
   proton [extracellular space] + (R)-lactate [extracellular space] ⇌ proton [cytosol] + (R)-lactate [cytosol]

62. Ethanolamine transport in via proton symport
   proton [extracellular space] + etha [extracellular space] → proton [cytosol] + Ethanolamine [cytosol]
   Genes: g.1267.peg.3832

63. ethanesulfonate transport via ABC system
   Water [cytosol] + ATP [cytosol] + ethanesulfonate [extracellular space] → proton [cytosol] + ADP [cytosol] + hydrogenphosphate [cytosol] + ethanesulfonate [cytosol]
   Genes: (g.1267.peg.1213 or g.1267.peg.3339 or g.1267.peg.3196) and (g.1267.peg.3187 or g.1267.peg.3689 or g.1267.peg.4323) and (g.1267.peg.1061 or g.1267.peg.1577 or g.1267.peg.3956 or g.1267.peg.3755 or g.1267.peg.3812)

64. ethanol reversible transport
   ethanol [extracellular space] ⇌ ethanol [cytosol]

65. iron (II) transport via ABC system
   Water [cytosol] + ATP [cytosol] + Fe2+ [extracellular space] → proton [cytosol] + ADP [cytosol] + hydrogenphosphate [cytosol] + Fe2+ [cytosol]

66. Fe2 NAD oxidoreductase
   proton + Nicotinamide adenine dinucleotide + 2 Fe2+ ⇌ Nicotinamide adenine dinucleotide - reduced + 2 Fe3+  (cytosol)
   Genes: g.1267.peg.1532 or g.1267.peg.471

67. iron (III) transport via ABC system, EC 3.6.3.30
   Water [cytosol] + ATP [cytosol] + Fe3+ [extracellular space] → proton [cytosol] + ADP [cytosol] + hydrogenphosphate [cytosol] + Fe3+ [cytosol]
   Genes: unknown gene

68. Ferrichrome transport via ABC module
   Water [cytosol] + ATP [cytosol] + Ferrichrome [extracellular space] → proton [cytosol] + ADP [cytosol] + hydrogenphosphate [cytosol] + Ferrichrome [cytosol]
   Genes: unknown genes and g.1267.peg.4563 and g.1267.peg.4186

69. Folate transport via ECF transporter
   Water [cytosol] + ATP [cytosol] + Folate [extracellular space] → proton [cytosol] + ADP [cytosol] + hydrogenphosphate [cytosol] + Folate [cytosol]

70. formate transport via diffusion
   Formate [extracellular space] ⇌ Formate [cytosol]

71. D-fructose transport via PEP:Pyr PTS
   Phosphoenolpyruvate [cytosol] + D-Fructose [extracellular space] → pyruvate [cytosol] + D-Fructose 1-phosphate [cytosol]
   Genes: unknown gene and (g.1267.peg.2853 or g.1267.peg.140 or g.1267.peg.588) and g.1267.peg.2813 and unknown gene and g.1267.peg.2813

72. galactarate transport in via proton symport
   proton [extracellular space] + D-Galactarate [extracellular space] ⇌ proton [cytosol] + D-Galactarate [cytosol]
   Genes: g.1267.peg.5731

73. D-galactonate transport via proton symport, reversible
   proton [extracellular space] + D-Galactonate [extracellular space] ⇌ proton [cytosol] + D-Galactonate [cytosol]
   Genes: g.1267.peg.4472 or g.1267.peg.2794 or g.1267.peg.854 or g.1267.peg.3462 or g.1267.peg.4812

74. Galactitol transport via PEP:Pyr PTS
   Phosphoenolpyruvate [cytosol] + galactitol [extracellular space] → pyruvate [cytosol] + Galactitol 1-phosphate [cytosol]
   Genes: unknown genes and (g.1267.peg.2853 or g.1267.peg.140 or g.1267.peg.588) and unknown genes

75. galacturonate transport in via proton symport
   proton [cytosol] + D-Galacturonate [cytosol] ⇌ proton [extracellular space] + D-Galacturonate [extracellular space]
   Genes: g.1267.peg.5446 or g.1267.peg.8 or g.1267.peg.2872 or g.1267.peg.3138 or g.1267.peg.6206 or g.1267.peg.1832

76. D-galactose transport via ABC system, EC 3.6.3.17
   Water [cytosol] + ATP [cytosol] + D-Galactose [extracellular space] → proton [cytosol] + ADP [cytosol] + hydrogenphosphate [cytosol] + D-Galactose [cytosol]

77. D-glucosamine transport via PEP:Pyr PTS
   Phosphoenolpyruvate [cytosol] + D-Glucosamine [extracellular space] → pyruvate [cytosol] + D-Glucosamine 6-phosphate [cytosol]
   Genes: unknown gene and (g.1267.peg.2853 or g.1267.peg.140 or g.1267.peg.588)

78. Glycoaldehydye reversible transport
   glycolaldehyde [extracellular space] ⇌ glycolaldehyde [cytosol]

79. glucarate transport in via proton symport
   proton [extracellular space] + D-glucarate(2-) [extracellular space] ⇌ proton [cytosol] + D-glucarate(2-) [cytosol]
   Genes: g.1267.peg.5731

80. glucuronate transport in via proton symport
   proton [extracellular space] + D-glucuronate [extracellular space] ⇌ proton [cytosol] + D-glucuronate [cytosol]
   Genes: g.1267.peg.5446 or g.1267.peg.2872 or g.1267.peg.8 or g.1267.peg.3138 or g.1267.peg.6206 or g.1267.peg.1832

81. D-glucose transport via ABC system, EC 3.6.3.17
   Water [cytosol] + ATP [cytosol] + D-glucose [extracellular space] → proton [cytosol] + ADP [cytosol] + hydrogenphosphate [cytosol] + D-glucose [cytosol]
   Genes: g.1267.peg.1159 and unknown gene and (g.1267.peg.2901 or g.1267.peg.1325)

82. D-glucose transport via PEP:Pyr PTS
   Phosphoenolpyruvate [cytosol] + D-glucose [extracellular space] → pyruvate [cytosol] + D-Glucose 6-phosphate [cytosol]
   Genes: unknown genes and g.1267.peg.140) or (g.1267.peg.140 and (g.1267.peg.140 or g.1267.peg.2853 or g.1267.peg.588) and unknown genes

83. L-glutamine transport via ABC system, EC 3.6.3.21
   Water [cytosol] + ATP [cytosol] + L-glutamine [extracellular space] → proton [cytosol] + ADP [cytosol] + hydrogenphosphate [cytosol] + L-glutamine [cytosol]
   Genes: unknown genes and (g.1267.peg.6670 or g.1267.peg.5067 or g.1267.peg.3149 or g.1267.peg.2152)

84. L-glutamine reversible transport via proton symport
   proton [extracellular space] + L-glutamine [extracellular space] ⇌ proton [cytosol] + L-glutamine [cytosol]

85. L-glutamate transport via ABC system, EC 3.6.3.21
   Water [cytosol] + ATP [cytosol] + L-glutamate(1-) [extracellular space] → proton [cytosol] + L-glutamate(1-) [cytosol] + ADP [cytosol] + hydrogenphosphate [cytosol]
   Genes: g.1267.peg.4944 and (g.1267.peg.4932 or g.1267.peg.4569 or g.1267.peg.677) and (g.1267.peg.1897 or g.1267.peg.4162 or g.1267.peg.391) and (g.1267.peg.294 or g.1267.peg.4816)

86. L-glutamate transport via proton symport, reversible
   proton [extracellular space] + L-glutamate(1-) [extracellular space] ⇌ proton [cytosol] + L-glutamate(1-) [cytosol]

87. Glycyl-L-asparagine transport via ABC system
   Water [cytosol] + ATP [cytosol] + Glycyl-L-asparagine [extracellular space] → proton [cytosol] + ADP [cytosol] + hydrogenphosphate [cytosol] + Glycyl-L-asparagine [cytosol]
   Genes: (g.1267.peg.2582 or g.1267.peg.3442) or (g.1267.peg.2292 or g.1267.peg.6772 or g.1267.peg.4394) or (g.1267.peg.3305 or g.1267.peg.2212) or (g.1267.peg.2020 or g.1267.peg.168 or g.1267.peg.5738 or g.1267.peg.2223) or g.1267.peg.2136

88. Glycyl-L-aspartate transport via ABC system
   Water [cytosol] + ATP [cytosol] + Glycyl-L-aspartate [extracellular space] → proton [cytosol] + ADP [cytosol] + hydrogenphosphate [cytosol] + Glycyl-L-aspartate [cytosol]
   Genes: (g.1267.peg.2582 or g.1267.peg.3442) or (g.1267.peg.6772 or g.1267.peg.4394 or g.1267.peg.2292) or (g.1267.peg.3305 or g.1267.peg.2212) or (g.1267.peg.168 or g.1267.peg.5738 or g.1267.peg.2020 or g.1267.peg.2223) or g.1267.peg.2136

89. Glycine betaine transport via ABC system
   Water [cytosol] + ATP [cytosol] + glycine betaine [extracellular space] → proton [cytosol] + ADP [cytosol] + hydrogenphosphate [cytosol] + glycine betaine [cytosol]
   Genes: (g.1267.peg.5347 or g.1267.peg.196) or (g.1267.peg.2053 or g.1267.peg.5185 or g.1267.peg.5825 or g.1267.peg.5524)

90. sn-Glycerol 3-phosphate transport via ABC system, EC 3.6.3.20
   Water [cytosol] + ATP [cytosol] + Glycerol 3-phosphate [extracellular space] → proton [cytosol] + ADP [cytosol] + hydrogenphosphate [cytosol] + Glycerol 3-phosphate [cytosol]
   Genes: (g.1267.peg.5550 or g.1267.peg.6504 or g.1267.peg.6379 or g.1267.peg.5960) or g.1267.peg.5838 or (g.1267.peg.3695 or g.1267.peg.5217 or g.1267.peg.6135) or (g.1267.peg.5878 or g.1267.peg.6887 or g.1267.peg.2453 or g.1267.peg.6341)

91. glycerol-3-phosphate transport in via proton symport
   proton [extracellular space] + Glycerol 3-phosphate [extracellular space] ⇌ proton [cytosol] + Glycerol 3-phosphate [cytosol]
   Genes: g.1267.peg.1395 or g.1267.peg.6235

92. glycolate transport via proton symport, reversible
   proton [extracellular space] + glycolate [extracellular space] ⇌ proton [cytosol] + glycolate [cytosol]

93. Gly-Cys ABC transporter
   Water [cytosol] + ATP [cytosol] + Gly-Cys [extracellular space] → proton [cytosol] + ADP [cytosol] + hydrogenphosphate [cytosol] + Gly-Cys [cytosol]
   Genes: (g.1267.peg.3442 or g.1267.peg.2582) or (g.1267.peg.4394 or g.1267.peg.6772 or g.1267.peg.2292) or (g.1267.peg.2212 or g.1267.peg.3305) or (g.1267.peg.5738 or g.1267.peg.168 or g.1267.peg.2020 or g.1267.peg.2223) or g.1267.peg.2136

94. glycerol transport via channel
   Glycerol [cytosol] ⇌ Glycerol [extracellular space]
   Genes: g.1267.peg.2468

95. Glycyl-L-glutamine transport via ABC system
   Water [cytosol] + ATP [cytosol] + Glycyl-L-glutamine [extracellular space] → proton [cytosol] + ADP [cytosol] + hydrogenphosphate [cytosol] + Glycyl-L-glutamine [cytosol]
   Genes: (g.1267.peg.3442 or g.1267.peg.2582) or (g.1267.peg.2292 or g.1267.peg.4394 or g.1267.peg.6772) or (g.1267.peg.2212 or g.1267.peg.3305) or (g.1267.peg.2223 or g.1267.peg.2020 or g.1267.peg.168 or g.1267.peg.5738) or g.1267.peg.2136

96. Glycyl-L-glutamate transport via ABC system
   Water [cytosol] + ATP [cytosol] + Glycyl-L-glutamate [extracellular space] → proton [cytosol] + ADP [cytosol] + hydrogenphosphate [cytosol] + Glycyl-L-glutamate [cytosol]
   Genes: (g.1267.peg.3442 or g.1267.peg.2582) or (g.1267.peg.4394 or g.1267.peg.6772 or g.1267.peg.2292) or (g.1267.peg.2212 or g.1267.peg.3305) or (g.1267.peg.2020 or g.1267.peg.5738 or g.1267.peg.168 or g.1267.peg.2223) or g.1267.peg.2136

97. transport of Glycylleucine by the apical PEPT1 amino acid transporters across the brush border cells of the enterocytes of the intestine and renal cells
   proton [extracellular space] + Glycylleucine [extracellular space] → proton [cytosol] + Glycylleucine [cytosol]
   Genes: (g.1267.peg.2582 or g.1267.peg.3442) or (g.1267.peg.2292 or g.1267.peg.4394 or g.1267.peg.6772) or (g.1267.peg.3305 or g.1267.peg.2212) or (g.1267.peg.2223 or g.1267.peg.2020 or g.1267.peg.168 or g.1267.peg.5738) or g.1267.peg.2136

98. Glycyl-L-methionine transport via ABC system
   Water [cytosol] + ATP [cytosol] + Glycyl-L-methionine [extracellular space] → proton [cytosol] + ADP [cytosol] + hydrogenphosphate [cytosol] + Glycyl-L-methionine [cytosol]
   Genes: (g.1267.peg.3442 or g.1267.peg.2582) or (g.1267.peg.2292 or g.1267.peg.6772 or g.1267.peg.4394) or (g.1267.peg.3305 or g.1267.peg.2212) or (g.1267.peg.5738 or g.1267.peg.168 or g.1267.peg.2020 or g.1267.peg.2223) or g.1267.peg.2136

99. Glycyl-L-phenylalanine transport via ABC system
   Water [cytosol] + ATP [cytosol] + Glycylphenylalanine [extracellular space] → proton [cytosol] + ADP [cytosol] + hydrogenphosphate [cytosol] + Glycylphenylalanine [cytosol]
   Genes: (g.1267.peg.3442 or g.1267.peg.2582) or (g.1267.peg.2292 or g.1267.peg.4394 or g.1267.peg.6772) or (g.1267.peg.2212 or g.1267.peg.3305) or (g.1267.peg.2223 or g.1267.peg.5738 or g.1267.peg.168 or g.1267.peg.2020) or g.1267.peg.2136

100. Glycyl-L-proline transport via ABC system
   Water [cytosol] + ATP [cytosol] + Glycylproline [extracellular space] → proton [cytosol] + ADP [cytosol] + hydrogenphosphate [cytosol] + Glycylproline [cytosol]
   Genes: (g.1267.peg.2582 or g.1267.peg.3442) or (g.1267.peg.2292 or g.1267.peg.6772 or g.1267.peg.4394) or (g.1267.peg.2212 or g.1267.peg.3305) or (g.1267.peg.168 or g.1267.peg.5738 or g.1267.peg.2020 or g.1267.peg.2223) or g.1267.peg.2136

101. Glycyl-L-tyrosine transport via ABC system
   Water [cytosol] + ATP [cytosol] + Glycyl-L-tyrosine [extracellular space] → proton [cytosol] + ADP [cytosol] + hydrogenphosphate [cytosol] + Glycyl-L-tyrosine [cytosol]
   Genes: (g.1267.peg.2582 or g.1267.peg.3442) or (g.1267.peg.6772 or g.1267.peg.4394 or g.1267.peg.2292) or (g.1267.peg.3305 or g.1267.peg.2212) or (g.1267.peg.2223 or g.1267.peg.2020 or g.1267.peg.5738 or g.1267.peg.168) or g.1267.peg.2136

102. glycine reversible transport via proton symport
   proton [extracellular space] + Glycine [extracellular space] ⇌ proton [cytosol] + Glycine [cytosol]

103. glutathione transport
   Reduced glutathione [extracellular space] → Reduced glutathione [cytosol]

104. Guanine transport
   Guanine [extracellular space] ⇌ Guanine [cytosol]

105. guanine transport in via proton symport
   proton [extracellular space] + Guanine [extracellular space] → proton [cytosol] + Guanine [cytosol]

106. H2O transport via diffusion
   Water [extracellular space] ⇌ Water [cytosol]
   Genes: unknown gene

107. h2s transport (diffusion)
   Hydrogen sulfide [extracellular space] ⇌ Hydrogen sulfide [cytosol]

108. hydrogen transport
   Hydrogen [cytosol] ⇌ Hydrogen [extracellular space]

109. Hexadecanoate transport via proton symport
   proton [extracellular space] + Hexadecanoate (n-C16:0) [extracellular space] → proton [cytosol] + Hexadecanoate (n-C16:0) [cytosol]
   Genes: g.1267.peg.5642

110. Heme transport via ABC system, EC 3.6.3.41
   Water [cytosol] + ATP [cytosol] + Protoheme [extracellular space] → proton [cytosol] + ADP [cytosol] + hydrogenphosphate [cytosol] + Protoheme [cytosol]

111. hexanesulfonate transport via ABC system
   Water [cytosol] + ATP [cytosol] + hexanesulfonate [extracellular space] → proton [cytosol] + ADP [cytosol] + hydrogenphosphate [cytosol] + hexanesulfonate [cytosol]
   Genes: (g.1267.peg.3339 or g.1267.peg.1213 or g.1267.peg.3196) and (g.1267.peg.4323 or g.1267.peg.3187 or g.1267.peg.3689) and (g.1267.peg.1577 or g.1267.peg.1061 or g.1267.peg.3755 or g.1267.peg.3956 or g.1267.peg.3812)

112. Mercury (Hg+2) ABC transporter
   Water [cytosol] + ATP [cytosol] + Hg2+ [cytosol] → proton [cytosol] + ADP [cytosol] + hydrogenphosphate [cytosol] + Hg2+ [extracellular space]
   Genes: g.1267.peg.3051

113. Histamine transport out via proton symport
   proton [cytosol] + histamium [cytosol] → proton [extracellular space] + histamium [extracellular space]

114. L-histidine transport via ABC system, EC 3.6.3.21
   Water [cytosol] + ATP [cytosol] + L-histidine [extracellular space] → proton [cytosol] + ADP [cytosol] + hydrogenphosphate [cytosol] + L-histidine [cytosol]
   Genes: (g.1267.peg.1371 or g.1267.peg.1952) or (g.1267.peg.1534 or g.1267.peg.4590) or (g.1267.peg.5281 or g.1267.peg.4894 or g.1267.peg.1777) or (g.1267.peg.4040 or g.1267.peg.1692)